# Lipoic acid metabolism - Geothrix sp. L227-G1
KEGG pathway get00785
Organism: Geothrix sp. L227-G1 (Prokaryotes > Bacteria > Acidobacteriota > Geothrix)
The steps and any description are KEGG's general ones. This genome's genes are matched to them by orthology.
Only part of this genome's gene assignments is listed here.
Class: Metabolism > Metabolism of cofactors and vitamins

Lipoic acid biosynthesis, plants and bacteria, octanoyl-ACP => dihydrolipoyl-E2/H (module M00881, complete in this genome):
1) Octanoyl-[acp] => [Lipoyl-carrier protein E2]-N6-octanoyl-L-lysine. Octanoyl-[acp] + Lipoyl-carrier protein E2 <=> [Lipoyl-carrier protein E2]-N6-octanoyl-L-lysine + Acyl-carrier protein (R12427, EC 2.3.1.181). Catalysed by lipoyl(octanoyl) transferase: lipB (QOZ81_001853).
2) [Lipoyl-carrier protein E2]-N6-octanoyl-L-lysine => Enzyme N6-(dihydrolipoyl)lysine. [Lipoyl-carrier protein E2]-N6-octanoyl-L-lysine + [Fe-S] cluster scaffold protein carrying a [4Fe-4S]2+ cluster + 2 S-Adenosyl-L-methionine + 2 Reduced [2Fe-2S] ferredoxin + 8 H+ <=> Enzyme N6-(dihydrolipoyl)lysine + [Fe-S] cluster scaffold protein + 2 Hydrogen sulfide + 4 Fe2+ + 2 L-Methionine + 2 5'-Deoxyadenosine + 2 Oxidized [2Fe-2S] ferredoxin (R12423, EC 2.8.1.8). Catalysed by lipoyl synthase: lipA (QOZ81_000010), lipA (QOZ81_001120).
3) From the substrate of step 1: Octanoyl-[acp] => [Glycine cleavage system H]-N6-octanoyl-L-lysine. Octanoyl-[acp] + Glycine cleavage system H <=> [Glycine cleavage system H]-N6-octanoyl-L-lysine + Acyl-carrier protein (R12428, EC 2.3.1.181). Catalysed by lipoyl(octanoyl) transferase: lipB.
4) [Glycine cleavage system H]-N6-octanoyl-L-lysine => Dihydrolipoylprotein. [Glycine cleavage system H]-N6-octanoyl-L-lysine + [Fe-S] cluster scaffold protein carrying a [4Fe-4S]2+ cluster + 2 S-Adenosyl-L-methionine + 2 Reduced [2Fe-2S] ferredoxin + 8 H+ <=> Dihydrolipoylprotein + [Fe-S] cluster scaffold protein + 2 Hydrogen sulfide + 4 Fe2+ + 2 L-Methionine + 2 5'-Deoxyadenosine + 2 Oxidized [2Fe-2S] ferredoxin (R12424, EC 2.8.1.8). Catalysed by lipoyl synthase: lipA.

Glycine cleavage system (module M00621, partly present):
1) Glycine + Lipoylprotein <=> [Protein]-S8-aminomethyldihydrolipoyllysine + CO2 (R03425, EC 1.4.4.2). Catalysed by glycine cleavage system P protein (glycine dehydrogenase) subunit 1: gcvPA (QOZ81_000140).
2) [Protein]-S8-aminomethyldihydrolipoyllysine + Tetrahydrofolate <=> Dihydrolipoylprotein + 5,10-Methylenetetrahydrofolate + Ammonia (R04125, EC 2.1.2.10). Catalysed by glycine cleavage system T protein (aminomethyltransferase): gcvT (QOZ81_001661).
3) Dihydrolipoylprotein <=> Lipoylprotein. Dihydrolipoylprotein + NAD+ <=> Lipoylprotein + NADH + H+ (R03815, EC 1.8.1.4). Catalysed by dihydrolipoyl dehydrogenase: lpdA (QOZ81_003070).
4) From the substrate of step 2: Glycine + Tetrahydrofolate => Ammonia + 5,10-Methylenetetrahydrofolate. Glycine + Tetrahydrofolate + NAD+ <=> 5,10-Methylenetetrahydrofolate + Ammonia + CO2 + NADH + H+ (R01221, EC 1.4.1.27). Catalysed by glycine cleavage system P protein (glycine dehydrogenase) subunit 1: gcvPA; dihydrolipoyl dehydrogenase: lpdA; glycine cleavage system T protein (aminomethyltransferase): gcvT; glycine cleavage system H protein: gcvH (QOZ81_001662).

Further reactions:
* Enzyme N6-(dihydrolipoyl)lysine <=> Enzyme N6-(lipoyl)lysine. Enzyme N6-(dihydrolipoyl)lysine + NAD+ <=> Enzyme N6-(lipoyl)lysine + NADH + H+ (R07618, EC 1.8.1.4). Catalysed by dihydrolipoyl dehydrogenase: lpdA.
* Links Thiamin diphosphate + 3-Methyl-2-oxobutanoic acid and 2-Methyl-1-hydroxypropyl-ThPP. 3-Methyl-2-oxobutanoic acid + Thiamin diphosphate <=> 2-Methyl-1-hydroxypropyl-ThPP + CO2 (R07599, EC 1.2.4.4). Catalysed by 2-oxoisovalerate dehydrogenase E1 component: QOZ81_000773.
* Links 2-Methyl-1-hydroxypropyl-ThPP + Enzyme N6-(lipoyl)lysine and Thiamin diphosphate + [Dihydrolipoyllysine-residue (2-methylpropanoyl)transferase] S-(2-methylpropanoyl)dihydrolipoyllysine. 2-Methyl-1-hydroxypropyl-ThPP + Enzyme N6-(lipoyl)lysine <=> [Dihydrolipoyllysine-residue (2-methylpropanoyl)transferase] S-(2-methylpropanoyl)dihydrolipoyllysine + Thiamin diphosphate (R07600, EC 1.2.4.4). Catalysed by 2-oxoisovalerate dehydrogenase E1 component: QOZ81_000773.
* Links Thiamin diphosphate + 4-Methyl-2-oxopentanoate and 3-Methyl-1-hydroxybutyl-ThPP. 4-Methyl-2-oxopentanoate + Thiamin diphosphate <=> 3-Methyl-1-hydroxybutyl-ThPP + CO2 (R07601, EC 1.2.4.4). Catalysed by 2-oxoisovalerate dehydrogenase E1 component: QOZ81_000773.
* Links 3-Methyl-1-hydroxybutyl-ThPP + Enzyme N6-(lipoyl)lysine and Thiamin diphosphate + [Dihydrolipoyllysine-residue (2-methylpropanoyl)transferase] S-(3-methylbutanoyl)dihydrolipoyllysine. 3-Methyl-1-hydroxybutyl-ThPP + Enzyme N6-(lipoyl)lysine <=> [Dihydrolipoyllysine-residue (2-methylpropanoyl)transferase] S-(3-methylbutanoyl)dihydrolipoyllysine + Thiamin diphosphate (R07602, EC 1.2.4.4). Catalysed by 2-oxoisovalerate dehydrogenase E1 component: QOZ81_000773.
* Links Thiamin diphosphate + (S)-3-Methyl-2-oxopentanoic acid and 2-Methyl-1-hydroxybutyl-ThPP. (S)-3-Methyl-2-oxopentanoic acid + Thiamin diphosphate <=> 2-Methyl-1-hydroxybutyl-ThPP + CO2 (R07603, EC 1.2.4.4). Catalysed by 2-oxoisovalerate dehydrogenase E1 component: QOZ81_000773.
* Links 2-Methyl-1-hydroxybutyl-ThPP + Enzyme N6-(lipoyl)lysine and Thiamin diphosphate + [Dihydrolipoyllysine-residue (2-methylpropanoyl)transferase] S-(2-methylbutanoyl)dihydrolipoyllysine. 2-Methyl-1-hydroxybutyl-ThPP + Enzyme N6-(lipoyl)lysine <=> [Dihydrolipoyllysine-residue (2-methylpropanoyl)transferase] S-(2-methylbutanoyl)dihydrolipoyllysine + Thiamin diphosphate (R07604, EC 1.2.4.4). Catalysed by 2-oxoisovalerate dehydrogenase E1 component: QOZ81_000773.

Modules complete in this genome:
* Pyruvate oxidation, pyruvate => acetyl-CoA (M00307)
* Lipoic acid biosynthesis, plants and bacteria, octanoyl-ACP => dihydrolipoyl-E2/H (M00881)
